One subsystem of AGORA2 Escherichia coli PA48, a genome-scale metabolic model of Escherichia coli PA48, version 2.01: 11 reactions and 12 genes.

1. Acetyl Coenzyme A C-Acetyltransferase, EC 2.3.1.9
   2 Acetyl-CoA <=> Acetoacetyl-CoA + CoA  (cytosol)
   Genes: (BC52_RS04210 or BC52_RS11390) or (BC52_RS11390 or BC52_RS04210 or BC52_RS08795)

2. anthranilate synthase, EC 4.1.3.27
   chorismate + L-glutamine => anthranilate + L-glutamate + H+ + Pyruvate  (cytosol)
   Genes: 1005513.3.1542_2_5.peg or 1005513.3.1543_1.peg

3. anthranilate phosphoribosyltransferase, EC 2.4.2.18
   anthranilate + 5-Phospho-alpha-D-ribose 1-diphosphate => Diphosphate + N-(5-Phospho-D-ribosyl)anthranilate  (cytosol)
   Genes: 1005513.3.1542_2_5.peg

4. phosphoribosylanthranilate isomerase, EC 5.3.1.24
   N-(5-Phospho-D-ribosyl)anthranilate <=> 1-(2-Carboxyphenylamino)-1-deoxy-D-ribulose 5-phosphate  (cytosol)
   Genes: 1005513.3.1541_9_6.peg

5. indole-3-glycerol-phosphate synthase, EC 4.1.1.48
   1-(2-Carboxyphenylamino)-1-deoxy-D-ribulose 5-phosphate + H+ => C-(3-Indolyl)-glycerol 3-phosphate + CO2 + H2O  (cytosol)
   Genes: 1005513.3.1541_9_6.peg

6. tryptophan synthase (indoleglycerol phosphate), EC 4.2.1.20
   C-(3-Indolyl)-glycerol 3-phosphate + L-serine => Glyceraldehyde 3-phosphate + H2O + L-tryptophan  (cytosol)
   Genes: 1005513.3.1539_10.peg or 1005513.3.1540_11.peg

7. (1S,2R)-1-C-(indol-3-yl)glycerol 3-phosphate, EC 4.2.1.20
   C-(3-Indolyl)-glycerol 3-phosphate <=> Glyceraldehyde 3-phosphate + Indole  (cytosol)
   Genes: BC52_RS16850 and BC52_RS16855

8. tryptophan synthase (indole), EC 4.2.1.122, 4.2.1.20
   Indole + L-serine => H2O + L-tryptophan  (cytosol)
   Genes: BC52_RS16850 and BC52_RS16855

9. Tryptophan 2-monooxygenase, EC 1.13.12.3
   O2 + L-tryptophan => CO2 + H2O + Indole-3-acetamide  (cytosol)

10. Tryptophanase (L-tryptophan) irreversible
   H2O + L-tryptophan => Indole + Ammonium + Pyruvate  (cytosol)

11. anthranilate synthase 2, EC 4.1.3.27
   chorismate + Ammonium => anthranilate + H2O + H+ + Pyruvate  (cytosol)
   Genes: BC52_RS16835 and BC52_RS16840

Genes: BC52_RS04210, BC52_RS11390, BC52_RS08795, 1005513.3.1542_2_5.peg, 1005513.3.1543_1.peg, BC52_RS16835, BC52_RS16840, 1005513.3.1541_9_6.peg, 1005513.3.1539_10.peg, 1005513.3.1540_11.peg, BC52_RS16850, BC52_RS16855

Subsystem: Tryptophan metabolism